One subsystem of bin_50_metaspades (gzampieri/coco_paper), a genome-scale metabolic model of an organism or community that the file does not name: 146 reactions and 100 genes (part 2 of 2).
The model file names no subsystems; reactions are grouped by the subsystem or pathway that their identifiers have in BiGG, VMH, KEGG or MetaCyc, so a group may be only a fragment of its pathway.

78. Manganese (Mn+2) transport in via proton symport (periplasm)
   H+ [periplasm] + Mn2+ [periplasm] → H+ [cytosol] + Mn2+ [cytosol]
   Genes: bin_50_metaspades__27_28

79. Methanesulfonate transport via ABC system (periplasm)
   ATP [cytosol] + H2O [cytosol] + Methanesulfonate [periplasm] → ADP [cytosol] + H+ [cytosol] + Methanesulfonate [cytosol] + Phosphate [cytosol]
   Genes: bin_50_metaspades__34_1 or bin_50_metaspades__34_12 or bin_50_metaspades__89_8 or (bin_50_metaspades__129_1 and bin_50_metaspades__89_8) or (bin_50_metaspades__129_1 and bin_50_metaspades__99_6) or (bin_50_metaspades__16_47 and bin_50_metaspades__16_48) or (bin_50_metaspades__34_1 and bin_50_metaspades__89_8) or (bin_50_metaspades__34_12 and bin_50_metaspades__89_8)

80. Nickel transport out via antiport (periplasm)
   Nickel [cytosol] + H+ [periplasm] + Potassium [periplasm] → H+ [cytosol] + Potassium [cytosol] + Nickel [periplasm]
   Genes: bin_50_metaspades__7_80

81. Nitrate transport via ABC system (periplasm), EC 3.6.3.26
   ATP [cytosol] + H2O [cytosol] + Nitrate [periplasm] → ADP [cytosol] + H+ [cytosol] + Nitrate [cytosol] + Phosphate [cytosol]
   Genes: bin_50_metaspades__109_3

82. Ornithine transport via ABC system (periplasm), EC 3.6.3.21
   ATP [cytosol] + H2O [cytosol] + Ornithine [periplasm] → ADP [cytosol] + H+ [cytosol] + Ornithine [cytosol] + Phosphate [cytosol]
   Genes: bin_50_metaspades__79_2

83. Phosphatidate transport via ABC system (n-C12:0, periplasm)
   ATP [cytosol] + H2O [cytosol] + 1,2-didodecanoyl-sn-glycerol 3-phosphate [cytosol] → ADP [cytosol] + H+ [cytosol] + Phosphate [cytosol] + 1,2-didodecanoyl-sn-glycerol 3-phosphate [periplasm]
   Genes: bin_50_metaspades__17_47 or bin_50_metaspades__79_9

84. Phosphatidate transport via ABC system (n-C14:0, periplasm)
   ATP [cytosol] + H2O [cytosol] + 1,2-ditetradecanoyl-sn-glycerol 3-phosphate [cytosol] → ADP [cytosol] + H+ [cytosol] + Phosphate [cytosol] + 1,2-ditetradecanoyl-sn-glycerol 3-phosphate [periplasm]
   Genes: bin_50_metaspades__17_47 or bin_50_metaspades__79_9

85. Phosphatidate transport via ABC system (n-C14:1, periplasm)
   ATP [cytosol] + H2O [cytosol] + 1,2-ditetradec-7-enoyl-sn-glycerol 3-phosphate [cytosol] → ADP [cytosol] + H+ [cytosol] + Phosphate [cytosol] + 1,2-ditetradec-7-enoyl-sn-glycerol 3-phosphate [periplasm]
   Genes: bin_50_metaspades__17_47 or bin_50_metaspades__79_9

86. Phosphatidate transport via ABC system (n-C16:0, periplasm)
   ATP [cytosol] + H2O [cytosol] + 1,2-dihexadecanoyl-sn-glycerol 3-phosphate [cytosol] → ADP [cytosol] + H+ [cytosol] + Phosphate [cytosol] + 1,2-dihexadecanoyl-sn-glycerol 3-phosphate [periplasm]
   Genes: bin_50_metaspades__17_47 or bin_50_metaspades__79_9

87. Phosphatidate transport via ABC system (n-C16:1, periplasm)
   ATP [cytosol] + H2O [cytosol] + 1,2-dihexadec-9-enoyl-sn-glycerol 3-phosphate [cytosol] → ADP [cytosol] + H+ [cytosol] + Phosphate [cytosol] + 1,2-dihexadec-9-enoyl-sn-glycerol 3-phosphate [periplasm]
   Genes: bin_50_metaspades__17_47 or bin_50_metaspades__79_9

88. Phosphatidate transport via ABC system (n-C18:0, periplasm)
   ATP [cytosol] + H2O [cytosol] + 1,2-dioctadecanoyl-sn-glycerol 3-phosphate [cytosol] → ADP [cytosol] + H+ [cytosol] + Phosphate [cytosol] + 1,2-dioctadecanoyl-sn-glycerol 3-phosphate [periplasm]
   Genes: bin_50_metaspades__17_47 or bin_50_metaspades__79_9

89. Phosphatidate transport via ABC system (n-C18:1, periplasm)
   ATP [cytosol] + H2O [cytosol] + 1,2-dioctadec-11-enoyl-sn-glycerol 3-phosphate [cytosol] → ADP [cytosol] + H+ [cytosol] + Phosphate [cytosol] + 1,2-dioctadec-11-enoyl-sn-glycerol 3-phosphate [periplasm]
   Genes: bin_50_metaspades__17_47 or bin_50_metaspades__79_9

90. Phenylacetaldehyde reversible transport via proton symport (periplasm)
   H+ [periplasm] + Phenylacetaldehyde [periplasm] ⇌ H+ [cytosol] + Phenylacetaldehyde [cytosol]

91. Phosphatidylethanolamine transport via ABC system (n-C12:0, periplasm)
   ATP [cytosol] + H2O [cytosol] + Phosphatidylethanolamine (didodecanoyl, n-C12:0) [cytosol] → ADP [cytosol] + H+ [cytosol] + Phosphate [cytosol] + Phosphatidylethanolamine (didodecanoyl, n-C12:0) [periplasm]
   Genes: bin_50_metaspades__17_47 or bin_50_metaspades__79_9

92. Phosphatidylethanolamine transport via ABC system (n-C14:0, periplasm)
   ATP [cytosol] + H2O [cytosol] + Phosphatidylethanolamine (ditetradecanoyl, n-C14:0) [cytosol] → ADP [cytosol] + H+ [cytosol] + Phosphate [cytosol] + Phosphatidylethanolamine (ditetradecanoyl, n-C14:0) [periplasm]
   Genes: bin_50_metaspades__17_47 or bin_50_metaspades__79_9

93. Phosphatidylethanolamine transport via ABC system (n-C14:1, periplasm)
   ATP [cytosol] + H2O [cytosol] + Phosphatidylethanolamine (ditetradec-7-enoyl, n-C14:1) [cytosol] → ADP [cytosol] + H+ [cytosol] + Phosphate [cytosol] + Phosphatidylethanolamine (ditetradec-7-enoyl, n-C14:1) [periplasm]
   Genes: bin_50_metaspades__17_47 or bin_50_metaspades__79_9

94. Phosphatidylethanolamine transport via ABC system (n-C16:0, periplasm)
   ATP [cytosol] + H2O [cytosol] + Phosphatidylethanolamine (dihexadecanoyl, n-C16:0) [cytosol] → ADP [cytosol] + H+ [cytosol] + Phosphate [cytosol] + Phosphatidylethanolamine (dihexadecanoyl, n-C16:0) [periplasm]
   Genes: bin_50_metaspades__17_47 or bin_50_metaspades__79_9

95. Phosphatidylethanolamine transport via ABC system (n-C16:1, periplasm)
   ATP [cytosol] + H2O [cytosol] + Phosphatidylethanolamine (dihexadec-9enoyl, n-C16:1) [cytosol] → ADP [cytosol] + H+ [cytosol] + Phosphate [cytosol] + Phosphatidylethanolamine (dihexadec-9enoyl, n-C16:1) [periplasm]
   Genes: bin_50_metaspades__17_47 or bin_50_metaspades__79_9

96. Phosphatidylethanolamine transport via ABC system (n-C18:0, periplasm)
   ATP [cytosol] + H2O [cytosol] + Phosphatidylethanolamine (dioctadecanoyl, n-C18:0) [cytosol] → ADP [cytosol] + H+ [cytosol] + Phosphate [cytosol] + Phosphatidylethanolamine (dioctadecanoyl, n-C18:0) [periplasm]
   Genes: bin_50_metaspades__17_47 or bin_50_metaspades__79_9

97. Phosphatidylethanolamine transport via ABC system (n-C18:1, periplasm)
   ATP [cytosol] + H2O [cytosol] + Phosphatidylethanolamine (dioctadec-11-enoyl, n-C18:1) [cytosol] → ADP [cytosol] + H+ [cytosol] + Phosphate [cytosol] + Phosphatidylethanolamine (dioctadec-11-enoyl, n-C18:1) [periplasm]
   Genes: bin_50_metaspades__17_47 or bin_50_metaspades__79_9

98. Phosphatidylglycerol transport via ABC system (n-C12:0, periplasm)
   ATP [cytosol] + H2O [cytosol] + Phosphatidylglycerol (didodecanoyl, n-C12:0) [cytosol] → ADP [cytosol] + H+ [cytosol] + Phosphate [cytosol] + Phosphatidylglycerol (didodecanoyl, n-C12:0) [periplasm]
   Genes: bin_50_metaspades__17_47 or bin_50_metaspades__79_9

99. Phosphatidylglycerol transport via ABC system (n-C14:0, periplasm)
   ATP [cytosol] + H2O [cytosol] + Phosphatidylglycerol (ditetradecanoyl, n-C14:0) [cytosol] → ADP [cytosol] + H+ [cytosol] + Phosphate [cytosol] + Phosphatidylglycerol (ditetradecanoyl, n-C14:0) [periplasm]
   Genes: bin_50_metaspades__17_47 or bin_50_metaspades__79_9

100. Phosphatidylglycerol transport via ABC system (n-C14:1, periplasm)
   ATP [cytosol] + H2O [cytosol] + Phosphatidylglycerol (ditetradec-7-enoyl, n-C14:1) [cytosol] → ADP [cytosol] + H+ [cytosol] + Phosphate [cytosol] + Phosphatidylglycerol (ditetradec-7-enoyl, n-C14:1) [periplasm]
   Genes: bin_50_metaspades__17_47 or bin_50_metaspades__79_9

101. Phosphatidylglycerol transport via ABC system (n-C16:0, periplasm)
   ATP [cytosol] + H2O [cytosol] + Phosphatidylglycerol (dihexadecanoyl, n-C16:0) [cytosol] → ADP [cytosol] + H+ [cytosol] + Phosphate [cytosol] + Phosphatidylglycerol (dihexadecanoyl, n-C16:0) [periplasm]
   Genes: bin_50_metaspades__17_47 or bin_50_metaspades__79_9

102. Phosphatidylglycerol transport via ABC system (n-C16:1, periplasm)
   ATP [cytosol] + H2O [cytosol] + Phosphatidylglycerol (dihexadec-9-enoyl, n-C16:1) [cytosol] → ADP [cytosol] + H+ [cytosol] + Phosphate [cytosol] + Phosphatidylglycerol (dihexadec-9-enoyl, n-C16:1) [periplasm]
   Genes: bin_50_metaspades__17_47 or bin_50_metaspades__79_9

103. Phosphatidylglycerol transport via ABC system (n-C18:0, periplasm)
   ATP [cytosol] + H2O [cytosol] + Phosphatidylglycerol (dioctadecanoyl, n-C18:0) [cytosol] → ADP [cytosol] + H+ [cytosol] + Phosphate [cytosol] + Phosphatidylglycerol (dioctadecanoyl, n-C18:0) [periplasm]
   Genes: bin_50_metaspades__17_47 or bin_50_metaspades__79_9

104. Phosphatidylglycerol transport via ABC system (n-C18:1, periplasm)
   ATP [cytosol] + H2O [cytosol] + Phosphatidylglycerol (dioctadec-11-enoyl, n-C18:1) [cytosol] → ADP [cytosol] + H+ [cytosol] + Phosphate [cytosol] + Phosphatidylglycerol (dioctadec-11-enoyl, n-C18:1) [periplasm]
   Genes: bin_50_metaspades__17_47 or bin_50_metaspades__79_9

105. Phosphatidylglycerophosphate transport via ABC system (n-C12:0, periplasm)
   ATP [cytosol] + H2O [cytosol] + Phosphatidylglycerophosphate (didodecanoyl, n-C12:0) [cytosol] → ADP [cytosol] + H+ [cytosol] + Phosphate [cytosol] + Phosphatidylglycerophosphate (didodecanoyl, n-C12:0) [periplasm]
   Genes: bin_50_metaspades__17_47 or bin_50_metaspades__79_9

106. Phosphatidylglycerophosphate transport via ABC system (n-C14:0, periplasm)
   ATP [cytosol] + H2O [cytosol] + Phosphatidylglycerophosphate (ditetradecanoyl, n-C14:0) [cytosol] → ADP [cytosol] + H+ [cytosol] + Phosphate [cytosol] + Phosphatidylglycerophosphate (ditetradecanoyl, n-C14:0) [periplasm]
   Genes: bin_50_metaspades__17_47 or bin_50_metaspades__79_9

107. Phosphatidylglycerophosphate transport via ABC system (n-C14:1, periplasm)
   ATP [cytosol] + H2O [cytosol] + Phosphatidylglycerophosphate (ditetradec-7-enoyl, n-C14:1) [cytosol] → ADP [cytosol] + H+ [cytosol] + Phosphate [cytosol] + Phosphatidylglycerophosphate (ditetradec-7-enoyl, n-C14:1) [periplasm]
   Genes: bin_50_metaspades__17_47 or bin_50_metaspades__79_9

108. Phosphatidylglycerophosphate transport via ABC system (n-C16:0, periplasm)
   ATP [cytosol] + H2O [cytosol] + Phosphatidylglycerophosphate (dihexadecanoyl, n-C16:0) [cytosol] → ADP [cytosol] + H+ [cytosol] + Phosphate [cytosol] + Phosphatidylglycerophosphate (dihexadecanoyl, n-C16:0) [periplasm]
   Genes: bin_50_metaspades__17_47 or bin_50_metaspades__79_9

109. Phosphatidylglycerophosphate transport via ABC system (n-C16:1, periplasm)
   ATP [cytosol] + H2O [cytosol] + Phosphatidylglycerophosphate (dihexadec-9-enoyl, n-C16:1) [cytosol] → ADP [cytosol] + H+ [cytosol] + Phosphate [cytosol] + Phosphatidylglycerophosphate (dihexadec-9-enoyl, n-C16:1) [periplasm]
   Genes: bin_50_metaspades__17_47 or bin_50_metaspades__79_9

110. Phosphatidylglycerophosphate transport via ABC system (n-C18:0, periplasm)
   ATP [cytosol] + H2O [cytosol] + Phosphatidylglycerophosphate (dioctadecanoyl, n-C18:0) [cytosol] → ADP [cytosol] + H+ [cytosol] + Phosphate [cytosol] + Phosphatidylglycerophosphate (dioctadecanoyl, n-C18:0) [periplasm]
   Genes: bin_50_metaspades__17_47 or bin_50_metaspades__79_9

111. Phosphatidylglycerophosphate transport via ABC system (n-C18:1, periplasm)
   ATP [cytosol] + H2O [cytosol] + Phosphatidylglycerophosphate (dioctadec-11-enoyl, n-C18:1) [cytosol] → ADP [cytosol] + H+ [cytosol] + Phosphate [cytosol] + Phosphatidylglycerophosphate (dioctadec-11-enoyl, n-C18:1) [periplasm]
   Genes: bin_50_metaspades__17_47 or bin_50_metaspades__79_9

112. Protoheme transport via ABC system (periplasm), EC 3.6.3.41
   ATP [cytosol] + H2O [cytosol] + Protoheme [cytosol] → ADP [cytosol] + H+ [cytosol] + Phosphate [cytosol] + Protoheme [periplasm]
   Genes: bin_50_metaspades__1_69 and bin_50_metaspades__1_74 and bin_50_metaspades__1_75

113. Phenol transport in via proton symport (periplasm)
   H+ [periplasm] + Phenol [periplasm] → H+ [cytosol] + Phenol [cytosol]

114. Inorganic diphosphatase (one proton translocation) (periplasm), EC 3.6.1.1
   H2O [cytosol] + Diphosphate [cytosol] → 2 Phosphate [cytosol] + H+ [periplasm]
   Genes: bin_50_metaspades__3_13

115. H+/Propionate symporter (periplasm)
   H+ [periplasm] + Propionate (n-C3:0) [periplasm] → H+ [cytosol] + Propionate (n-C3:0) [cytosol]

116. L-proline transport via ABC system (periplasm)
   ATP [cytosol] + H2O [cytosol] + L-Proline [periplasm] → ADP [cytosol] + H+ [cytosol] + Phosphate [cytosol] + L-Proline [cytosol]
   Genes: bin_50_metaspades__15_34 or bin_50_metaspades__22_21 or bin_50_metaspades__46_25 or bin_50_metaspades__7_79

117. Putrescine transport via ABC system (periplasm), EC 3.6.3.31
   ATP [cytosol] + H2O [cytosol] + Putrescine [periplasm] → ADP [cytosol] + H+ [cytosol] + Phosphate [cytosol] + Putrescine [cytosol]
   Genes: bin_50_metaspades__14_20 or bin_50_metaspades__28_19 or bin_50_metaspades__33_25

118. D-ribose transport via ABC system (periplasm), EC 3.6.3.17
   ATP [cytosol] + H2O [cytosol] + D-Ribose [periplasm] → ADP [cytosol] + H+ [cytosol] + Phosphate [cytosol] + D-Ribose [cytosol]
   Genes: bin_50_metaspades__18_47 or bin_50_metaspades__21_21 or bin_50_metaspades__51_6 or bin_50_metaspades__6_50 or bin_50_metaspades__72_6 or bin_50_metaspades__98_6 or (bin_50_metaspades__18_48 and bin_50_metaspades__6_50) or (bin_50_metaspades__51_6 and bin_50_metaspades__51_9) or (bin_50_metaspades__51_10 and bin_50_metaspades__51_6 and bin_50_metaspades__51_9) or (bin_50_metaspades__51_10 and bin_50_metaspades__51_8 and bin_50_metaspades__51_9) or (bin_50_metaspades__15_41 and bin_50_metaspades__19_25 and bin_50_metaspades__51_6 and bin_50_metaspades__61_8) or (bin_50_metaspades__21_21 and bin_50_metaspades__51_10 and bin_50_metaspades__51_6 and bin_50_metaspades__51_9) or (bin_50_metaspades__51_10 and bin_50_metaspades__51_6 and bin_50_metaspades__51_8 and bin_50_metaspades__51_9)

119. Salmochelin S4 transport via ABC system periplasm
   ATP [cytosol] + H2O [cytosol] + Salmochelin-S4 [cytosol] → ADP [cytosol] + H+ [cytosol] + Phosphate [cytosol] + Salmochelin-S4 [periplasm]

120. L-serine reversible transport via proton symport (periplasm)
   H+ [periplasm] + L-Serine [periplasm] ⇌ H+ [cytosol] + L-Serine [cytosol]

121. Sulfite transport via ABC system (periplasm)
   ATP [cytosol] + H2O [cytosol] + Sulfite [periplasm] → ADP [cytosol] + H+ [cytosol] + Phosphate [cytosol] + Sulfite [cytosol]
   Genes: bin_50_metaspades__76_7

122. Spermidine transport via ABC system (periplasm), EC 3.6.3.31
   ATP [cytosol] + H2O [cytosol] + Spermidine [periplasm] → ADP [cytosol] + H+ [cytosol] + Phosphate [cytosol] + Spermidine [cytosol]
   Genes: bin_50_metaspades__14_20 or bin_50_metaspades__33_25

123. Taurine transport via ABC system (periplasm), EC 3.6.3.36
   ATP [cytosol] + H2O [cytosol] + Taurine [periplasm] → ADP [cytosol] + H+ [cytosol] + Phosphate [cytosol] + Taurine [cytosol]
   Genes: bin_50_metaspades__129_1 or (bin_50_metaspades__129_1 and bin_50_metaspades__89_8) or (bin_50_metaspades__16_47 and bin_50_metaspades__16_48)

124. L-threonine transport via ABC system (periplasm)
   ATP [cytosol] + H2O [cytosol] + L-Threonine [periplasm] → ADP [cytosol] + H+ [cytosol] + Phosphate [cytosol] + L-Threonine [cytosol]
   Genes: (bin_50_metaspades__4_29 and bin_50_metaspades__4_32 and bin_50_metaspades__4_43) or (bin_50_metaspades__27_28 and bin_50_metaspades__4_29 and bin_50_metaspades__4_30 and bin_50_metaspades__4_32) or (bin_50_metaspades__40_18 and bin_50_metaspades__4_30 and bin_50_metaspades__4_31 and bin_50_metaspades__6_21) or (bin_50_metaspades__4_29 and bin_50_metaspades__4_30 and bin_50_metaspades__4_32 and bin_50_metaspades__4_43) or (bin_50_metaspades__4_29 and bin_50_metaspades__4_30 and bin_50_metaspades__4_31 and bin_50_metaspades__4_32 and bin_50_metaspades__4_43)

125. L-threonine reversible transport via proton symport (periplasm)
   H+ [periplasm] + L-Threonine [periplasm] ⇌ H+ [cytosol] + L-Threonine [cytosol]

126. Uracil transport in via proton symport (periplasm)
   H+ [periplasm] + Uracil [periplasm] → H+ [cytosol] + Uracil [cytosol]
   Genes: bin_50_metaspades__24_10

127. Urea transport via facilitate diffusion (periplasm)
   Urea [periplasm] ⇌ Urea [cytosol]

128. L-valine transport via ABC system (periplasm)
   ATP [cytosol] + H2O [cytosol] + L-Valine [periplasm] → ADP [cytosol] + H+ [cytosol] + Phosphate [cytosol] + L-Valine [cytosol]
   Genes: bin_50_metaspades__46_25 or (bin_50_metaspades__4_29 and bin_50_metaspades__4_31 and bin_50_metaspades__4_43) or (bin_50_metaspades__4_29 and bin_50_metaspades__4_32 and bin_50_metaspades__4_43) or (bin_50_metaspades__27_28 and bin_50_metaspades__4_29 and bin_50_metaspades__4_30 and bin_50_metaspades__4_32) or (bin_50_metaspades__40_18 and bin_50_metaspades__4_30 and bin_50_metaspades__4_31 and bin_50_metaspades__6_21) or (bin_50_metaspades__4_29 and bin_50_metaspades__4_30 and bin_50_metaspades__4_32 and bin_50_metaspades__4_43) or (bin_50_metaspades__40_20 and bin_50_metaspades__40_21 and bin_50_metaspades__40_22 and bin_50_metaspades__6_20 and bin_50_metaspades__6_21) or (bin_50_metaspades__4_29 and bin_50_metaspades__4_30 and bin_50_metaspades__4_31 and bin_50_metaspades__4_32 and bin_50_metaspades__4_43)

129. L-valine reversible transport via proton symport (periplasm)
   H+ [periplasm] + L-Valine [periplasm] ⇌ H+ [cytosol] + L-Valine [cytosol]
   Genes: bin_50_metaspades__36_14

130. D-xylose transport via ABC system (periplasm)
   ATP [cytosol] + H2O [cytosol] + D-Xylose [periplasm] → ADP [cytosol] + H+ [cytosol] + Phosphate [cytosol] + D-Xylose [cytosol]
   Genes: bin_50_metaspades__15_35 or bin_50_metaspades__61_8 or (bin_50_metaspades__15_35 and bin_50_metaspades__61_8)

131. L-xylulose transport in via proton symport (periplasm)
   H+ [periplasm] + L-Xylulose [periplasm] → H+ [cytosol] + L-Xylulose [cytosol]
   Genes: bin_50_metaspades__7_76 or (bin_50_metaspades__65_13 and bin_50_metaspades__7_74) or (bin_50_metaspades__7_74 and bin_50_metaspades__7_76) or (bin_50_metaspades__65_12 and bin_50_metaspades__65_13 and bin_50_metaspades__7_74)

132. Zinc transport out via antiport (periplasm)
   Zinc [cytosol] + H+ [periplasm] + Potassium [periplasm] → H+ [cytosol] + Potassium [cytosol] + Zinc [periplasm]
   Genes: bin_50_metaspades__7_80

133. Arsenate reversible transport via symport (periplasm)
   H+ [periplasm] + Arsenate [periplasm] ⇌ Arsenate [cytosol] + H+ [cytosol]

134. Arsenate transporter via sodium antiport (periplasm)
   Arsenate [cytosol] + Sodium [periplasm] → Sodium [cytosol] + Arsenate [periplasm]
   Genes: bin_50_metaspades__7_38

135. Chromate transport via ABC system (periplasm)
   ATP [cytosol] + H2O [cytosol] + Chromate [periplasm] → ADP [cytosol] + H+ [cytosol] + Phosphate [cytosol] + Chromate [cytosol]
   Genes: bin_50_metaspades__76_7

136. Chromate transport out via proton antiport (cytoplasm to periplasm)
   H+ [periplasm] + Chromate [cytosol] → H+ [cytosol] + Chromate [periplasm]
   Genes: bin_50_metaspades__11_39

137. L-cysteine uptake via ABC system (periplasm), EC 3.6.3.21
   ATP [cytosol] + H2O [cytosol] + L-Cysteine [periplasm] → ADP [cytosol] + L-Cysteine [cytosol] + H+ [cytosol] + Phosphate [cytosol]
   Genes: bin_50_metaspades__59_1 and bin_50_metaspades__79_2 and bin_50_metaspades__9_72

138. L-cysteine export via facilitated transport
   L-Cysteine [cytosol] → L-Cysteine [periplasm]
   Genes: bin_50_metaspades__36_21

139. D-arabinose transport via ABC system (periplasm)
   ATP [cytosol] + H2O [cytosol] + D Arabinose [periplasm] → ADP [cytosol] + H+ [cytosol] + Phosphate [cytosol] + D Arabinose [cytosol]
   Genes: bin_50_metaspades__98_6

140. D-arabinose transport via proton antiport (periplasm)
   H+ [periplasm] + D Arabinose [cytosol] → H+ [cytosol] + D Arabinose [periplasm]
   Genes: bin_50_metaspades__18_41

141. Iron (II) transport via ABC system (GTP) (periplasm)
   GTP [cytosol] + H2O [cytosol] + Fe2+ [periplasm] → Fe2+ [cytosol] + GDP [cytosol] + H+ [cytosol] + Phosphate [cytosol]
   Genes: bin_50_metaspades__16_17

142. Iron(II) transport out via antiport (periplasm)
   Fe2+ [cytosol] + H+ [periplasm] + Potassium [periplasm] → H+ [cytosol] + Potassium [cytosol] + Fe2+ [periplasm]
   Genes: bin_50_metaspades__7_80

143. Glutathione export via ABC system (cytoplasm to periplasm)
   ATP [cytosol] + Reduced glutathione [cytosol] + H2O [cytosol] → ADP [cytosol] + H+ [cytosol] + Phosphate [cytosol] + Reduced glutathione [periplasm]

144. Reduced glutathione via ABC system (periplasm)
   ATP [cytosol] + H2O [cytosol] + Reduced glutathione [periplasm] → ADP [cytosol] + Reduced glutathione [cytosol] + H+ [cytosol] + Phosphate [cytosol]
   Genes: (bin_50_metaspades__10_12 and bin_50_metaspades__10_13) or (bin_50_metaspades__10_13 and bin_50_metaspades__10_65) or (bin_50_metaspades__10_12 and bin_50_metaspades__10_13 and bin_50_metaspades__10_65) or (bin_50_metaspades__10_13 and bin_50_metaspades__10_65 and bin_50_metaspades__3_44)

145. Melibiose transport in via symport (periplasm)
   H+ [periplasm] + Melibiose [periplasm] → H+ [cytosol] + Melibiose [cytosol]
   Genes: bin_50_metaspades__31_13

146. Melibiose transport in via antiport (periplasm)
   Melibiose [cytosol] + H+ [periplasm] → H+ [cytosol] + Melibiose [periplasm]

Subsystem: Transport, Inner Membrane